Salmonella typhimurium LT2 SEED model (ModelSEED/ProjectNotebooks): Threonine and Homoserine Biosynthesis
Organism: Salmonella enterica subsp. enterica serovar Typhimurium str. LT2
4 reactions and 5 genes.

1. L-Homoserine:NAD+ oxidoreductase, EC 1.1.1.3
   NAD + L-Homoserine <=> NADH + H+ + L-Aspartate4-semialdehyde  (cytosol)
   Genes: peg.2 or peg.3955

2. O-Phospho-L-homoserine phospho-lyase (adding water), EC 4.2.3.1
   H2O + O-Phospho-L-homoserine => Phosphate + H+ + L-Threonine  (cytosol)
   Genes: peg.4

3. ATP:L-aspartate 4-phosphotransferase, EC 2.7.2.4
   ATP + L-Aspartate + H+ <=> ADP + 4-Phospho-L-aspartate  (cytosol)
   Genes: peg.2 or peg.3955 or peg.4058

4. L-Aspartate-4-semialdehyde:NADP+ oxidoreductase (phosphorylating), EC 1.2.1.11
   NADPH + 4-Phospho-L-aspartate => NADP + Phosphate + L-Aspartate4-semialdehyde  (cytosol)
   Genes: peg.3417

Genes: peg.2, peg.3955, peg.4, peg.4058, peg.3417